Gut microbiome atlas model msp_0211: Phenylalanine, tyrosine and tryptophan biosynthesis
Organism: Mediterranea massiliensis (metagenomic species pangenome msp_0211)
18 reactions.
The model file names no subsystems; reactions are grouped by the subsystem or pathway that their identifiers have in BiGG, VMH, KEGG or MetaCyc, so a group may be only a fragment of its pathway.

reaction | equation | compartment | EC | gene rule | PMID
rxn00474: L-Serine hydro-lyase (adding indoleglycerol-phosphate) | L-Serine + indol → H2O + L-Tryptophan | cytosol | 4.2.1.20 | - | -
rxn00490: L-Arogenate hydro-lyase (decarboxylating) | H+ + Pretyrosine → H2O + CO2 + L-Phenylalanine | cytosol | 4.2.1.51, 4.2.1.91 | - | -
rxn01332: Phosphoenolpyruvate:D-erythrose-4-phosphate | H2O + Phosphoenolpyruvate + D-Erythrose4-phosphate → Phosphate + H+ + DAHP | cytosol | 2.5.1.54, 4.1.2.15 | - | -
rxn02212: 2-Dehydro-3-deoxy-D-arabino-heptonate 7-phosphate phosphate-lyase | DAHP → Phosphate + H+ + 5-Dehydroquinate | cytosol | 4.2.3.4, 4.6.1.3 | - | -
rxn02213: 3-Dehydroquinate hydro-lyase | 5-Dehydroquinate → H2O + 3-Dehydroshikimate | cytosol | 4.2.1.10 | - | -
rxn01740: Shikimate:NADP+ 5-oxidoreductase | NADP + Shikimate ⇌ NADPH + H+ + 3-Dehydroshikimate | cytosol | 1.1.1.25, 1.1.1.282 | - | -
rxn01682: (1S,2R)-1-C-(indol-3-yl)glycerol 3-phosphate | Glyceraldehyde3-phosphate + indol → Indoleglycerol phosphate | cytosol | 4.1.2.8, 4.2.1.20 | - | -
rxn01739: ATP:shikimate 3-phosphotransferase | ATP + Shikimate → ADP + 3-phosphoshikimate | cytosol | 2.7.1.71 | - | -
rxn02476: Phosphoenolpyruvate:3-phosphoshikimate | Phosphoenolpyruvate + 3-phosphoshikimate ⇌ Phosphate + H+ + 5-O--1-Carboxyvinyl-3-phosphoshikimate | cytosol | 2.5.1.19 | - | -
rxn01255: 5-O-(1-Carboxyvinyl)-3-phosphoshikimate phosphate-lyase | 5-O--1-Carboxyvinyl-3-phosphoshikimate → Phosphate + H+ + Chorismate | cytosol | 4.2.3.5 | - | -
rxn00726: Chorismate pyruvate-lyase (amino-accepting) | NH3 + Chorismate → H2O + Pyruvate + H+ + Anthranilate | cytosol | 4.1.3.27 | - | -
rxn00791: N-(5-Phospho-D-ribosyl)anthranilate:pyrophosphate | Anthranilate + PRPP → PPi + N-5-phosphoribosyl-anthranilate | cytosol | 2.4.2.18 | - | -
rxn02508: N-(5-Phospho-beta-D-ribosyl)anthranilate ketol-isomerase | N-5-phosphoribosyl-anthranilate ⇌ 1-(2-carboxyphenylamino)-1-deoxyribulose 5-phosphate | cytosol | 5.3.1.24 | - | -
rxn02507: 1-(2-Carboxyphenylamino)-1-deoxy-D-ribulose-5-phosphate | H+ + 1-(2-carboxyphenylamino)-1-deoxyribulose 5-phosphate → H2O + CO2 + Indoleglycerol phosphate | cytosol | 4.1.1.48 | - | -
rxn00727: Chorismate pyruvate-lyase (amino-accepting) | L-Glutamine + Chorismate → Pyruvate + L-Glutamate + H+ + Anthranilate | cytosol | 4.1.3.27 | - | -
rxn01256: Chorismate pyruvatemutase | Chorismate → Prephenate | cytosol | 5.4.99.5 | - | -
rxn01000: Prephenate hydro-lyase (decarboxylating) | H+ + Prephenate → H2O + CO2 + Phenylpyruvate | cytosol | 4.2.1.51, 4.2.1.91 | - | -
rxn01268: Prephenate:NAD+ oxidoreductase(decarboxylating) | NAD + Prephenate → NADH + CO2 + p-hydroxyphenylpyruvate | cytosol | 1.3.1.12, 1.3.1.43, 1.3.1.52 | - | -